One subsystem of 119857.297 (emmamglass/Bacterial_Pathogens_GENRE_Database), a genome-scale metabolic model of Francisella tularensis subsp. holarctica: 24 reactions and 7 genes.
The model file names no subsystems; reactions are grouped by the subsystem or pathway that their identifiers have in BiGG, VMH, KEGG or MetaCyc, so a group may be only a fragment of its pathway.
Identifiers like calo:Cal7507_4477 are KEGG genes, often of other species, which seem to stand in for this genome's matching genes.

- 2,3-Epoxyaflatoxin B1 + GSH <-> Aflatoxin B1exo-8,9-epoxide-GSH in the cytosol. glutathione-S-transferase (EC 2.5.1.18), encoded by calo:Cal7507_4477 or cep:Cri9333_1664 or osg:BST96_11080.
- 2,2-Dichlorooxirane + GSH <-> 2-(S-Glutathionyl)acetyl chloride + Cl- + H+ in the cytosol. 1,1-Dichloroethylene-Epoxide:Glutathione S-(Chloroepoxyethyl)Transferase [2-(S-Glutathionyl)Acetyl-Chloride-Forming] (EC 2.5.1.18), encoded by calo:Cal7507_4477 or cep:Cri9333_1664 or osg:BST96_11080.
- TCE + GSH <-> DCVG + H+ + Cl- in the cytosol. Trichloroethene:Glutathione S-(1,2-Dichlorovinyl)Transferase (EC 2.5.1.18), encoded by calo:Cal7507_4477 or cep:Cri9333_1664 or osg:BST96_11080.
- GSH + 2-(S-Glutathionyl)acetyl chloride <-> 2-(S-Glutathionyl)acetyl glutathione + H+ + Cl- in the cytosol. 2-(S-Glutathionyl)Acetyl-Chloride:Glutathione 2-(S-Glutathionyl)Acetyltransferase (EC 2.5.1.18), encoded by calo:Cal7507_4477 or cep:Cri9333_1664 or osg:BST96_11080.
- Chloroacetyl chloride + GSH <-> S-(2-Chloroacetyl)glutathione + H+ + Cl- in the cytosol. Chloroacetyl-Chloride:Glutathione S-Chloroacetyltransferase (EC 2.5.1.18), encoded by calo:Cal7507_4477 or cep:Cri9333_1664 or osg:BST96_11080.
- 1-Nitronaphthalene-5,6-oxide + GSH <-> 1-Nitro-5-hydroxy-6-glutathionyl-5,6-dihydronaphthalene in the cytosol. 1-Nitro-5-Hydroxy-6-Glutathionyl-5,6-Dihydronaphthalene Glutathione-Lyase (Epoxide-Forming) (EC 2.5.1.18), encoded by calo:Cal7507_4477 or cep:Cri9333_1664 or osg:BST96_11080.
- 1-Nitronaphthalene-7,8-oxide + GSH <-> 1-Nitro-7-hydroxy-8-glutathionyl-7,8-dihydronaphthalene in the cytosol. 1-Nitro-7-Hydroxy-8-Glutathionyl-7,8-Dihydronaphthalene Glutathione-Lyase (Epoxide-Forming) (EC 2.5.1.18), encoded by calo:Cal7507_4477 or cep:Cri9333_1664 or osg:BST96_11080.
- Bromobenzene-2,3-oxide + GSH <-> 2,3-Dihydro-2-S-glutathionyl-3-hydroxy bromobenzene in the cytosol. 2,3-Dihydro-2-S-Glutathionyl-3-Hydroxy Bromobenzene Glutathione-Lyase (Epoxide-Forming) (EC 2.5.1.18), encoded by calo:Cal7507_4477 or cep:Cri9333_1664 or osg:BST96_11080.
- Benzo[a]pyrene-cis-7,8-dihydrodiol + GSH <-> 7,8-Dihydro-7-hydroxy-8-S-glutathionyl-benzo[a]pyrene + H2O in the cytosol. 7,8-dihydro-7-hydroxy-8-S-glutathionyl-benzo[a]pyrene hydrolase (EC 2.5.1.18), encoded by calo:Cal7507_4477 or cep:Cri9333_1664 or osg:BST96_11080.
- (1S,2R)-Naphthalene epoxide + GSH <-> (1S)-Hydroxy-(2S)-glutathionyl-1,2-dihydronaphthalene in the cytosol. (1S)-Hydroxy-(2S)-Glutathionyl-1,2-Dihydronaphthalene Glutathione-Lyase (Epoxide-Forming) (EC 2.5.1.18), encoded by calo:Cal7507_4477 or cep:Cri9333_1664 or osg:BST96_11080.
- 2,2-Dichloroacetaldehyde + GSH <-> S-(2,2-Dichloro-1-hydroxy)ethyl glutathione in the cytosol. S-(2,2-Dichloro-1-Hydroxy)Ethyl-Glutathione 2,2-Dichloroacetaldehyde-Lyase (Glutathione-Forming) (EC 2.5.1.18), encoded by calo:Cal7507_4477 or cep:Cri9333_1664 or osg:BST96_11080.
- Benzo[a]pyrene-4,5-oxide + GSH <-> 4,5-Dihydro-4-hydroxy-5-S-glutathionyl-benzo[a]pyrene in the cytosol. 4,5-Dihydro-4-Hydroxy-5-S-Glutathionyl-Benzo[A]Pyrene Glutathione-Lyase (Epoxide-Forming) (EC 2.5.1.18), encoded by calo:Cal7507_4477 or cep:Cri9333_1664 or osg:BST96_11080.
- 2-Bromoacetaldehyde + GSH <-> HBr + S-(Formylmethyl)glutathione + H+ in the cytosol. 2-Bromoacetaldehyde:Glutathione S-(Formylmethyl)Transferase (EC 2.5.1.18), encoded by calo:Cal7507_4477 or cep:Cri9333_1664 or osg:BST96_11080.
- 1,2-Dibromoethane + GSH <-> Glutathione episulfonium ion + H+ + 2 HBr in the cytosol. 1,2-Dibromoethane:Glutathione Ethylenetransferase (EC 2.5.1.18), encoded by calo:Cal7507_4477 or cep:Cri9333_1664 or osg:BST96_11080.
- GSH + (1S,2R)-Naphthalene epoxide <-> (1R)-Glutathionyl-(2R)-hydroxy-1,2-dihydronaphthalene in the cytosol. (1R)-Glutathionyl-(2R)-Hydroxy-1,2-Dihydronaphthalene Glutathione-Lyase (Epoxide-Forming) (EC 2.5.1.18), encoded by calo:Cal7507_4477 or cep:Cri9333_1664 or osg:BST96_11080.
- Bromobenzene-3,4-oxide + GSH <-> 3,4-Dihydro-3-hydroxy-4-S-glutathionyl bromobenzene in the cytosol. 3,4-Dihydro-3-Hydroxy-4-S-Glutathionyl Bromobenzene Glutathione-Lyase (Epoxide-Forming) (EC 2.5.1.18), encoded by calo:Cal7507_4477 or cep:Cri9333_1664 or osg:BST96_11080.
- GSH + 1-Nitronaphthalene-5,6-oxide <-> 1-Nitro-5-glutathionyl-6-hydroxy-5,6-dihydronaphthalene in the cytosol. 1-Nitro-5-Glutathionyl-6-Hydroxy-5,6-Dihydronaphthalene Glutathione-Lyase (Epoxide-Forming) (EC 2.5.1.18), encoded by calo:Cal7507_4477 or cep:Cri9333_1664 or osg:BST96_11080.
- (1R,2S)-Naphthalene epoxide + GSH <-> (1R)-Hydroxy-(2R)-glutathionyl-1,2-dihydronaphthalene in the cytosol. (1R)-Hydroxy-(2R)-Glutathionyl-1,2-Dihydronaphthalene Glutathione-Lyase (Epoxide-Forming) (EC 2.5.1.18), encoded by calo:Cal7507_4477 or cep:Cri9333_1664 or osg:BST96_11080.
- GSH + 1-Nitronaphthalene-7,8-oxide <-> 1-Nitro-7-glutathionyl-8-hydroxy-7,8-dihydronaphthalene in the cytosol. 1-Nitro-7-Glutathionyl-8-Hydroxy-7,8-Dihydronaphthalene Glutathione-Lyase (Epoxide-Forming) (EC 2.5.1.18), encoded by calo:Cal7507_4477 or cep:Cri9333_1664 or osg:BST96_11080.
- 6-[2,3-Dihydroxy-1-(hydroxymethyl)propyl]-1,2-dihydro-7-hydroxy-9-methoxy-cyclopenta[c][1]benzopyran-3,4-dione -> 2 H+ + alpha-(1,2-Dihydroxyethyl)-1,2,3,4-tetrahydro-7-hydroxy-9-methoxy-3,4-dioxocyclopenta[c][1]benzopyran-6-acetaldehyde in the cytosol. R09415, encoded by mbj:KQ51_00727.
- alpha-(1,2-Dihydroxyethyl)-1,2,3,4-tetrahydro-7-hydroxy-9-methoxy-3,4-dioxocyclopenta[c][1]benzopyran-6-acetaldehyde -> 2 H+ + Aflatoxin B1 dialdehyde in the cytosol. R09413, encoded by mbj:KQ51_00727.
- 6-[2,3-Dihydroxy-1-(hydroxymethyl)propyl]-1,2-dihydro-7-hydroxy-9-methoxy-cyclopenta[c][1]benzopyran-3,4-dione -> 2 H+ + 1,2,3,4-Tetrahydro-alpha,7-dihydroxy-beta-(hydroxymethyl)-9-methoxy-3,4-dioxocyclopenta[c][1]benzopyran-6-propanal in the cytosol. R09414, encoded by mbj:KQ51_00727.
- 1,2,3,4-Tetrahydro-alpha,7-dihydroxy-beta-(hydroxymethyl)-9-methoxy-3,4-dioxocyclopenta[c][1]benzopyran-6-propanal -> Aflatoxin B1 dialdehyde + 2 H+ in the cytosol. R09412, encoded by mbj:KQ51_00727.
- Chloral hydrate + NADH + H+ <-> Trichloroethanol + H2O + NAD in the cytosol. Trichloroethanol:NAD+ oxidoreductase (EC 1.1.1.1), encoded by ftc:DA46_321 or ftn:FTN_0409 or ftm:FTM_0472.

Subsystem: Metabolism of xenobiotics by cytochrome P450